One subsystem of AGORA2 Bacillus cereus VD184, a genome-scale metabolic model of Bacillus cereus VD184, version 2.01: 3 reactions and 8 genes.

reaction | equation | compartment | EC | gene rule | PMID
beta-D-Galactosyl-1,4-beta-D-glucosylceramide galactohydrolase | beta-D-Galactosyl-1,4-beta-D-glucosylceramide + H2O ⇌ D-Galactose + D-glucosyl-N-acylsphingosine | cytosol | - | IKC_RS32805 or IKC_RS00150 or IKC_RS17515 | -
beta-D-Galactosyl-1,4-beta-D-glucosylceramide galactohydrolase | beta-D-Galactosyl-1,4-beta-D-glucosylceramide + H2O ⇌ beta D-Galactose + D-glucosyl-N-acylsphingosine | cytosol | - | IKC_RS00150 or IKC_RS32805 or IKC_RS17515 | -
Sphingomyelin Phosphodiesterase | H2O + sphingomyelin betaine → choline phosphate(1-) + N-acylsphingosine + H+ | cytosol | 3.1.4.12 | WP_006920043.1 or IKC_RS19585 or IKC_RS13830 or WP_006921480.1 or IKC_RS21840 | -

Genes: IKC_RS32805, IKC_RS00150, IKC_RS17515, WP_006920043.1, IKC_RS19585, IKC_RS13830, WP_006921480.1, IKC_RS21840

Subsystem: Sphingolipid metabolism